# Cardiolipin Biosynthesis CL(18:4(6Z,9Z,12Z,15Z)/18:4(6Z,9Z,12Z,15Z)/16:0/16:1(9Z)) (SMP0220038)

Organism: Homo sapiens
Category: Metabolite Pathway / Metabolic

## Summary
Cardiolipin (CL) is an important component of the inner mitochondrial membrane where it constitutes about 20% of the total lipid composition. It is essential for the optimal function of numerous enzymes that are involved in mitochondrial energy metabolism (Wikipedia). Cardiolipin biosynthesis occurs mainly in the mitochondria, but there also exists an alternative synthesis route for CDP-diacylglycerol that takes place in the endoplasmic reticulum. This second route may supplement this pathway. All membrane-localized enzymes are coloured dark green in the image. First, dihydroxyacetone phosphate (or glycerone phosphate) from glycolysis is used by the cytosolic enzyme glycerol-3-phosphate dehydrogenase [NAD(+)] to synthesize sn-glycerol 3-phosphate. Second, the mitochondrial outer membrane enzyme glycerol-3-phosphate acyltransferase esterifies an acyl-group to the sn-1 position of sn-glycerol 3-phosphate to form 1-acyl-sn-glycerol 3-phosphate (lysophosphatidic acid or LPA). Third, the enzyme 1-acyl-sn-glycerol-3-phosphate acyltransferase converts LPA into phosphatidic acid (PA or 1,2-diacyl-sn-glycerol 3-phosphate) by esterifying an acyl-group to the sn-2 position of the glycerol backbone. PA is then transferred to the inner mitochondrial membrane to continue cardiolipin synthesis. Fourth, magnesium-dependent phosphatidate cytidylyltransferase catalyzes the conversion of PA into CDP-diacylglycerol. Fifth, CDP-diacylglycerol--glycerol-3-phosphate 3-phosphatidyltransferase synthesizes phosphatidylglycerophosphate (PGP). Sixth, phosphatidylglycerophosphatase and protein-tyrosine phosphatase dephosphorylates PGP to form phosphatidylglycerol (PG). Last, cardiolipin synthase catalyzes the synthesis of cardiolipin by transferring a phosphatidyl group from a second CDP-diacylglycerol to PG. It requires a divalent metal cation cofactor.

## Proteins
Glycerol-3-phosphate dehydrogenase [NAD(+)], cytoplasmic (GPD1, P21695); 1-Acyl-sn-glycerol-3-phosphate acyltransferase epsilon (AGPAT5, Q9NUQ2); Phosphatidate cytidylyltransferase 2 (CDS2, O95674); CDP-diacylglycerol--glycerol-3-phosphate 3-phosphatidyltransferase, mitochondrial (PGS1, Q32NB8); Phosphatidylglycerophosphatase and protein-tyrosine phosphatase 1 (PTPMT1, Q8WUK0); Cardiolipin synthase (CRLS1, Q9UJA2); Glycerol-3-phosphate acyltransferase

## Genes in the diagram
GPAM

## Metabolites
CDP-DG(16:0/16:1(9Z)); Coenzyme A; Cytidine monophosphate; Cytidine triphosphate; Dihydroxyacetone phosphate; Glycerol 3-phosphate; Hydrogen Ion; LysoPA(18:4(6Z,9Z,12Z,15Z)/0:0); NAD; NADH; PA(18:4(6Z,9Z,12Z,15Z)/18:4(6Z,9Z,12Z,15Z)); PG(16:0/16:0); Phosphate; Pyrophosphate; Stearidonoyl-CoA; Water

## Reactions among these elements
1. Dihydroxyacetone phosphate + NADH => Glycerol 3-phosphate + NAD; enzyme: Glycerol-3-phosphate dehydrogenase [NAD(+)], cytoplasmic (GPD1)
2. Stearidonoyl-CoA + Glycerol 3-phosphate => Coenzyme A + LysoPA(18:4(6Z,9Z,12Z,15Z)/0:0); enzyme: Glycerol-3-phosphate acyltransferase (GPAM)
3. LysoPA(18:4(6Z,9Z,12Z,15Z)/0:0) + Stearidonoyl-CoA => Coenzyme A + PA(18:4(6Z,9Z,12Z,15Z)/18:4(6Z,9Z,12Z,15Z)); enzyme: 1-Acyl-sn-glycerol-3-phosphate acyltransferase epsilon

## References
PMID 16678169, PMID 21173190, PMID 22409430, PMID 18238778, PMID 16460752, PMID 24549054, PMID 7772607, PMID 14702039, PMID 17974005